Galactose metabolism in Isoptericola variabilis (strain 225)
Subsystem of Path2Models BMID000000141307, a genome-scale metabolic model of Isoptericola variabilis (strain 225). It holds 19 reactions and 22 genes.
The model assigns no subsystems; reactions are grouped by the KEGG pathway of their KEGG reaction, so a group may be only a fragment of its pathway. Arrows are two-way because the pipeline did not curate directions.

1. alpha-D-Glucose 1-phosphate 1,6-phosphomutase, EC 5.4.2.10, 5.4.2.2, 5.4.2.5, 5.4.2.6, 5.4.2.8
   alpha-D-glucose 6-phosphate(2-) <-> alpha-D-glucose 1-phosphate(2-)  (intracellular)
   Genes: Isova_0234 or MetaCyc_GI39_989_MONOMER or MetaCyc_GI39_2428_MONOMER or MetaCyc_GI39_236_MONOMER

2. UTP:alpha-D-glucose-1-phosphate uridylyltransferase, EC 2.7.7.9
   H(+) + diphosphate(3-) + UDP-D-glucose(2-) <-> H(+) + UTP (3-) + alpha-D-glucose 1-phosphate(2-)  (intracellular)
   Genes: Isova_1531 or MetaCyc_GI39_1558_MONOMER

3. UDP-glucose:alpha-D-galactose-1-phosphate uridylyltransferase, EC 2.7.7.12
   alpha-D-galactose 1-phosphate(2-) + UDP-D-glucose(2-) <-> alpha-D-glucose 1-phosphate(2-) + UDP-alpha-D-galactose  (intracellular)

4. UDP-glucose 4-epimerase, EC 5.1.3.2
   UDP-D-glucose(2-) <-> UDP-alpha-D-galactose  (intracellular)
   Genes: Isova_1555 or MetaCyc_GI39_1582_MONOMER or MetaCyc_GI39_3028_MONOMER

5. UDP-D-galactopyranose furanomutase, EC 5.4.99.9
   UDP-alpha-D-galactose <-> UDP-alpha-D-galactofuranose  (intracellular)

6. ATP:alpha-D-glucose 6-phosphotransferase, EC 2.7.1.1, 2.7.1.2
   H(+) + alpha-D-glucose 6-phosphate(2-) + ADP <-> ATP + alpha-D-glucose  (intracellular)
   Genes: Isova_1817 or Isova_0687 or Isova_1870

7. alpha-D-Glucose 6-phosphate phosphohydrolase, EC 3.1.3.9
   H2O + alpha-D-glucose 6-phosphate(2-) <-> phosphate + alpha-D-glucose  (intracellular)
   Genes: Isova_0687 or Isova_1817 or Isova_1870

8. Raffinose galactohydrolase, EC 3.2.1.22
   H2O + raffinose <-> sucrose + D-galactopyranose  (intracellular)
   Genes: Isova_2425

9. R03634, EC 3.2.1.22
   raffinose + D-galactopyranose <-> stachyose + H2O  (intracellular)
   Genes: Isova_2425

10. R05549, EC 3.2.1.22
   melibiose + D-galactopyranose <-> manninotriose + H2O  (intracellular)
   Genes: Isova_2425

11. Galactosylglycerol galactohydrolase, EC 3.2.1.22
   H2O + 3-beta-D-galactosyl-sn-glycerol <-> alditol + D-galactopyranose  (intracellular)
   Genes: Isova_2425

12. Epimelibiose galactohydrolase, EC 3.2.1.22
   H2O + Epimelibiose <-> D-mannopyranose + D-galactopyranose  (intracellular)
   Genes: Isova_2425

13. Melibiitol galactohydrolase, EC 3.2.1.22
   H2O + 1-O-β-D-glucopyranosyl-D-mannitol <-> D-glucitol + D-galactopyranose  (intracellular)
   Genes: Isova_2425

14. 3-O-alpha-D-Galactosyl-1D-myo-inositol galactohydrolase, EC 3.2.1.22
   H2O + alpha-D-galactosyl-(1->3)-1D-myo-inositol <-> myo-inositol + D-galactopyranose  (intracellular)
   Genes: Isova_2425

15. ATP:D-galactose 1-phosphotransferase, EC 2.7.1.6
   H(+) + alpha-D-galactose 1-phosphate(2-) + ADP <-> ATP + D-galactopyranose  (intracellular)
   Genes: Isova_0810

16. Galactan galactohydrolase, EC 3.2.1.23
   H2O + galactan <-> galactan + D-galactopyranose  (intracellular)
   Genes: Isova_0415 or Isova_0477 or Isova_2289 or Isova_2742

17. melibiose galactohydrolase, EC 3.2.1.20, 3.2.1.22
   melibiose + H2O <-> D-glucopyranose + D-galactopyranose  (intracellular)
   Genes: Isova_2425

18. sucrose glucohydrolase, EC 3.2.1.10, 3.2.1.20, 3.2.1.26, 3.2.1.48
   sucrose + H2O <-> beta-D-fructofuranose + D-glucopyranose  (intracellular)
   Genes: Isova_1943 or Isova_1948 or Isova_2421

19. N-acetyl-D-galactosamine 6-phosphate amidohydrolase, EC 3.5.1.25
   H2O + N-acetyl-D-galactosamine 6-phosphate <-> acetate + D-galactosamine 6-phosphate  (intracellular)
   Genes: MetaCyc_GI39_2340_MONOMER